One subsystem of AGORA2 Campylobacter coli 7 1, a genome-scale metabolic model of Campylobacter coli 7 1, version 2.01: 3 reactions and 8 genes.

- 2 H+ + 2 superoxide → Hydrogen peroxide + O2 in the cytosol. Superoxide Dismutase (EC 1.15.1.1), encoded by CCO4_RS02340.
- Hydrogen peroxide + Reduced thioredoxin → 2 H2O + Oxidized thioredoxin in the cytosol. hydrogen peroxide reductase (thioredoxin) (EC 1.11.1.7), encoded by CCO4_RS02455 or FOC43_RS01610 or FOC43_RS07785 or FOC43_RS07780 or FOC43_RS02085.
- 2 Hydrogen peroxide → 2 H2O + O2 in the cytosol. Hydrogen-Peroxide:Hydrogen-Peroxide Oxidoreductase Ec:1.11.1.6, encoded by (WP_002813302.1 or CCO4_RS01530) or (WP_002813302.1 or CCO4_RS01530).

Genes: CCO4_RS02340, CCO4_RS02455, FOC43_RS01610, FOC43_RS07785, FOC43_RS07780, FOC43_RS02085, WP_002813302.1, CCO4_RS01530

Subsystem: ROS detoxification